One subsystem of sbicolor_plastidial_model_noOrganellar (samseaver/omic_amn_mm), a genome-scale metabolic model of an organism or community that the file does not name: 3 reactions and 3 genes.
The model file names no subsystems; reactions are grouped by the subsystem or pathway that their identifiers have in BiGG, VMH, KEGG or MetaCyc, so a group may be only a fragment of its pathway.

1. (R)-2,3-dihydroxy-3-methylbutanoate:NADP+ oxidoreductase (isomerizing), EC 1.1.1.86
   2,3-dihydroxy-isovalerate + NADP <=> NADPH + H+ + (2S)-2-hydroxy-2-methyl-3-oxobutanoate  (d0)
   Genes: Sobic.009G239900 or Sobic.003G239900

2. 2,3-dihydroxy-3-methylvalerate dehydrogenase (isomerizing), EC 1.1.1.86
   2,3-Dihydroxy-3-methylvalerate + NADP <=> 2-Aceto-2-hydroxybutanoate + NADPH + H+  (d0)
   Genes: Sobic.009G239900 or Sobic.003G239900

3. 2,3-dihydroxy-3-methylbutanoate hydro-lyase (3-methyl-2-oxobutanoate-forming), EC 4.2.1.9
   2,3-dihydroxy-isovalerate => H2O + 3-Methyl-2-oxobutanoate  (d0)
   Genes: Sobic.007G167800

Subsystem: superpathway of branched chain amino acid biosynthesis